Biosynthesis of unsaturated fatty acids in Prevotella sp. UBA2874 (metagenomic species pangenome msp_0738)
Subsystem of Gut microbiome atlas model msp_0738, a genome-scale metabolic model of Prevotella sp. UBA2874 (metagenomic species pangenome msp_0738). It holds 11 reactions.
The model file names no subsystems; reactions are grouped by the subsystem or pathway that their identifiers have in BiGG, VMH, KEGG or MetaCyc, so a group may be only a fragment of its pathway.

1. rxn07573, EC 1.1.1.-
   NADPH + H+ + 3-Oxostearoyl-CoA -> NADP + 3-Hydroxystearoyl-CoA  (cytosol)

2. fatty-acid-CoA thioesterase (octadecanoate) (rxn08444), EC 3.1.2.2
   H2O + strcoa -> CoA + H+ + ocdca  (cytosol)

3. Icosanoyl-CoA hydrolase (rxn11710), EC 3.1.2.2
   H2O + Icosanoyl-CoA -> CoA + H+ + Arachidic acid  (cytosol)

4. Oleoyl-CoA hydrolase (rxn11711), EC 3.1.2.2
   H2O + Oleoyl-CoA -> CoA + H+ + Oleate  (cytosol)

5. Linoleoyl-CoA hydrolase (rxn11712), EC 3.1.2.2
   H2O + Linoleoyl-CoA -> CoA + H+ + Linoleate  (cytosol)

6. rxn11713, EC 3.1.2.2
   H2O + alpha-Linolenoyl-CoA -> CoA + H+ + Linolenate  (cytosol)

7. rxn11714, EC 3.1.2.2
   H2O + (5Z,8Z,11Z,14Z,17Z)-Icosapentaenoyl-CoA -> CoA + H+ + Eicosapentaenoic acid  (cytosol)

8. rxn11715, EC 3.1.2.2
   H2O + (4Z,7Z,10Z,13Z,16Z,19Z)-Docosahexaenoyl-CoA -> CoA + H+ + Docosahexaenoic acid  (cytosol)

9. rxn11716, EC 3.1.2.2
   H2O + gamma-Linolenoyl-CoA -> CoA + H+ + Gamolenic acid  (cytosol)

10. rxn11717, EC 3.1.2.2
   H2O + 8,11,14-Icosatrienoyl-CoA -> CoA + H+ + 8,11,14-Icosatrienoate  (cytosol)

11. rxn11718, EC 3.1.2.2
   H2O + Arachidonyl-CoA -> CoA + H+ + Arachidonate  (cytosol)